A KEGG organism pathway
Organism: Enterobacter hormaechei subsp. xiangfangensis 34399 (Prokaryotes > Bacteria > Enterobacteria > Enterobacter)
Genes are placed on KEGG's reference pathway by orthology. The organism may not use every step.

Reaction sequence 1
Step 1: Nitrate => Nitrite. Nitrite + Acceptor + H2O <=> Nitrate + Reduced acceptor (R00798, EC 1.7.99.-). Catalysed by nitrate reductase / nitrite oxidoreductase, alpha subunit: narZ (LI66_11205), narZ (LI66_12460); nitrate reductase / nitrite oxidoreductase, beta subunit: narH (LI66_12455); assimilatory nitrate reductase catalytic subunit: LI66_12485; nitrate reductase gamma subunit: narI (LI66_11220), narI (LI66_12445). Alternatively: Nitrate + Hydroquinone <=> Nitrite + Quinone + H2O (R09497, EC 1.7.5.1). Catalysed by nitrate reductase / nitrite oxidoreductase, alpha subunit: narZ; nitrate reductase / nitrite oxidoreductase, beta subunit: narH; nitrate reductase gamma subunit: narI.
Step 2: Nitrite => Ammonia. Ammonia + 3 NAD+ + 2 H2O <=> Nitrite + 3 NADH + 3 H+ (R00787, EC 1.7.1.15, 1.7.1.4). Catalysed by nitrite reductase [NAD(P)H]: LI66_12490; nitrite reductase (NADH) large subunit: LI66_20860; nitrite reductase (NADH) small subunit: nirD (LI66_20865).

Name of this pathway: Nitrogen cycle - Enterobacter hormaechei subsp. xiangfangensis 34399
KEGG pathway eclx01310
Class: Pathway map

Modules complete in this genome
Assimilatory nitrate reduction, nitrate => ammonia (M00531)
Dissimilatory nitrate reduction, nitrate => ammonia (M00530)
